Histidine metabolism - Burkholderia mallei 2000031063
KEGG pathway bmai00340
Organism: Burkholderia mallei 2000031063 (Prokaryotes > Bacteria > Betaproteobacteria > Burkholderia)
Projected from a reference pathway through KEGG orthologs, so not all of it need apply to this organism.
Class: Metabolism > Amino acid metabolism

Histidine biosynthesis, PRPP => histidine (module M00026, complete in this genome)
1) 5-Phospho-alpha-D-ribose 1-diphosphate <=> 1-(5-Phospho-D-ribosyl)-ATP. 1-(5-Phospho-D-ribosyl)-ATP + Diphosphate <=> ATP + 5-Phospho-alpha-D-ribose 1-diphosphate (R01071, EC 2.4.2.17). Catalysed by ATP phosphoribosyltransferase: hisG (DM57_1465); ATP phosphoribosyltransferase regulatory subunit: hisZ (DM57_3074).
2) 1-(5-Phospho-D-ribosyl)-ATP => Phosphoribosyl-AMP. 1-(5-Phospho-D-ribosyl)-ATP + H2O <=> Phosphoribosyl-AMP + Diphosphate (R04035, EC 3.6.1.31). Catalysed by phosphoribosyl-ATP pyrophosphohydrolase: DM57_1474.
3) Phosphoribosyl-AMP => 5-(5-Phospho-D-ribosylaminoformimino)-1-(5-phosphoribosyl)-imidazole-4-carboxamide. Phosphoribosyl-AMP + H2O <=> 5-(5-Phospho-D-ribosylaminoformimino)-1-(5-phosphoribosyl)-imidazole-4-carboxamide (R04037, EC 3.5.4.19). Catalysed by phosphoribosyl-AMP cyclohydrolase: DM57_1473.
4) 5-(5-Phospho-D-ribosylaminoformimino)-1-(5-phosphoribosyl)-imidazole-4-carboxamide <=> N-(5'-Phospho-D-1'-ribulosylformimino)-5-amino-1-(5''-phospho-D-ribosyl)-4-imidazolecarboxamide (R04640, EC 5.3.1.16). Catalysed by phosphoribosylformimino-5-aminoimidazole carboxamide ribotide isomerase: DM57_1471.
5) N-(5'-Phospho-D-1'-ribulosylformimino)-5-amino-1-(5''-phospho-D-ribosyl)-4-imidazolecarboxamide => D-erythro-1-(Imidazol-4-yl)glycerol 3-phosphate. N-(5'-Phospho-D-1'-ribulosylformimino)-5-amino-1-(5''-phospho-D-ribosyl)-4-imidazolecarboxamide + L-Glutamine <=> D-erythro-1-(Imidazol-4-yl)glycerol 3-phosphate + 1-(5'-Phosphoribosyl)-5-amino-4-imidazolecarboxamide + L-Glutamate (R04558, EC 4.3.2.10). Catalysed by imidazole glycerol-phosphate synthase subunit HisF: DM57_1472; imidazole glycerol-phosphate synthase subunit HisH: hisH (DM57_1470).
6) D-erythro-1-(Imidazol-4-yl)glycerol 3-phosphate => 3-(Imidazol-4-yl)-2-oxopropyl phosphate. D-erythro-1-(Imidazol-4-yl)glycerol 3-phosphate <=> 3-(Imidazol-4-yl)-2-oxopropyl phosphate + H2O (R03457, EC 4.2.1.19). Catalysed by imidazoleglycerol-phosphate dehydratase: DM57_1468.
7) 3-(Imidazol-4-yl)-2-oxopropyl phosphate <=> L-Histidinol phosphate. L-Histidinol phosphate + 2-Oxoglutarate <=> 3-(Imidazol-4-yl)-2-oxopropyl phosphate + L-Glutamate (R03243, EC 2.6.1.9). Catalysed by histidinol-phosphate aminotransferase: DM57_1467, DM57_1781, DM57_99.
8) L-Histidinol phosphate => L-Histidinol. L-Histidinol phosphate + H2O <=> L-Histidinol + Orthophosphate (R03013, EC 3.1.3.15). Catalysed by histidinol-phosphatase: DM57_1096.
9) L-Histidinol => L-Histidinal. L-Histidinol + NAD+ <=> L-Histidinal + NADH + H+ (R03012, EC 1.1.1.23). Catalysed by histidinol dehydrogenase: DM57_1466.
10) L-Histidinal => L-Histidine. L-Histidinal + H2O + NAD+ <=> L-Histidine + NADH + H+ (R01163, EC 1.1.1.23). Catalysed by histidinol dehydrogenase: DM57_1466.

Histidine degradation, histidine => N-formiminoglutamate => glutamate (module M00045, complete in this genome)
1) L-Histidine => Urocanate. L-Histidine <=> Urocanate + Ammonia (R01168, EC 4.3.1.3). Catalysed by histidine ammonia-lyase: DM57_2652.
2) Urocanate => 4-Imidazolone-5-propanoate. 4-Imidazolone-5-propanoate <=> Urocanate + H2O (R02914, EC 4.2.1.49). Catalysed by urocanate hydratase: DM57_2654.
3) 4-Imidazolone-5-propanoate => N-Formimino-L-glutamate. 4-Imidazolone-5-propanoate + H2O <=> N-Formimino-L-glutamate (R02288, EC 3.5.2.7). Catalysed by imidazolonepropionase: DM57_2656.
4) N-Formimino-L-glutamate => N-Formyl-L-glutamate. N-Formimino-L-glutamate + H2O <=> N-Formyl-L-glutamate + Ammonia (R02286, EC 3.5.3.13). Catalysed by formimidoylglutamate deiminase: DM57_2657.
5) N-Formyl-L-glutamate => L-Glutamate. N-Formyl-L-glutamate + H2O <=> Formate + L-Glutamate (R00525, EC 3.5.1.68). Catalysed by N-formylglutamate deformylase: DM57_2658.

Further reactions
L-Glutamate + L-Cysteine => gamma-L-Glutamyl-L-cysteine. ATP + L-Glutamate + L-Cysteine <=> ADP + Orthophosphate + gamma-L-Glutamyl-L-cysteine (R00894, EC 6.3.2.2). Catalysed by glutamate---cysteine ligase: DM57_1870, DM57_2021.
L-Histidine => Hercynine. L-Histidine + 3 S-Adenosyl-L-methionine + H+ <=> Hercynine + 3 S-Adenosyl-L-homocysteine (R01169, EC 2.1.1.44). Catalysed by L-histidine Nalpha-methyltransferase: DM57_09785.
Imidazole-4-acetaldehyde => Imidazole-4-acetate. Imidazole-4-acetaldehyde + NAD+ + H2O <=> Imidazole-4-acetate + NADH + H+ (R04065, EC 1.2.1.3). Catalysed by aldehyde dehydrogenase (NAD+): DM57_2731, DM57_3101.

Modules complete in this genome
Histidine biosynthesis, PRPP => histidine (M00026)
Histidine degradation, histidine => N-formiminoglutamate => glutamate (M00045)
